Pathway: Two-component system - Idiomarina sp. OT37-5b
KEGG pathway idt02020
Organism: Idiomarina sp. OT37-5b (Prokaryotes > Bacteria > other Gammaproteobacteria > Idiomarina)
Derived from the reference map by orthology, which does not show that the pathway is active here.
Only part of this genome's gene assignments is listed here.
Class: Environmental Information Processing > Signal transduction

Two-component signal transduction systems enable bacteria to sense, respond, and adapt to changes in their environment or in their intracellular state. Each two-component system consists of a sensor protein-histidine kinase (HK) and a response regulator (RR). In the prototypical two-component pathway, the sensor HK phosphorylates its own conserved His residue in response to a signal(s) in the environment. Subsequently, the phosphoryl group of HK is transferred onto a specific Asp residue on the RR. The activated RR can then effect changes in cellular physiology, often by regulating gene expression. Two-component pathways thus often enable cells to sense and respond to stimuli by inducing changes in transcription.

## Interactions and regulation (reference wiring, genes placed by orthology)
  Orthophosphate is linked to phoR (relation type not given).
  phoR activates phoB by phosphorylation.
  phoB induces expression of C5610_02645 [ALP].
  Nitrate/Nitrite is linked to C5610_00545 [narX] (relation type not given).
  Potassium cation is linked to C5610_01115 [envZ] (relation type not given).
  D-Glucose is linked to C5610_04495 [rcsF] (relation type not given).
  L-Noradrenaline/L-Adrenaline activates C5610_07850 [qseC].
  Nitrogen is linked to C5610_12780 [glnL] (relation type not given).
  C5610_12780 [glnL] activates ntrC by phosphorylation.
  ntrC induces expression of glnA.
  L-Noradrenaline/L-Adrenaline is linked to C5610_07850 [qseC] (relation type not given).
  The complex of C5610_03140 [cheA] + C5610_00160 [aer] group (C5610_00160 [aer], C5610_02380 [aer], C5610_00695 [mcp], C5610_01355 [mcp], C5610_07700 [mcp], C5610_11260 [mcp], C5610_11380 [mcp]) activates C5610_03145 [cheB] by phosphorylation.
  C5610_03145 [cheB] inhibits C5610_00160 [aer] group by demethylation.
  C5610_02910 [cheR] activates C5610_00160 [aer] group by methylation.
  C5610_10170 [flrA] induces expression of C5610_10165 [flrB].
  C5610_10165 [flrB] activates C5610_10160 [flrC] by phosphorylation.
  C5610_01525 [rpoN] induces expression of C5610_10165 [flrB].

## Genes
  C5610_10690: NAD-dependent malic enzyme [K00027; EC 1.1.1.38]
  C5610_00550: nitrate reductase subunit alpha [K00370; EC 1.7.5.1, 1.7.99.-]
  narH (C5610_00555): nitrate reductase subunit beta [K00371; EC 1.7.5.1, 1.7.99.-]
  narI (C5610_00565): respiratory nitrate reductase subunit gamma [K00374; EC 1.7.5.1, 1.7.99.-]
  ccoN (C5610_06225): cytochrome-c oxidase, cbb3-type subunit I [K00404; EC 7.1.1.9]
  ccoO (C5610_06230): cytochrome c oxidase cbb3-type subunit II [K00405]
  ccoP (C5610_06240): cytochrome c oxidase cbb3-type subunit III [K00406]
  petA (C5610_01625): ubiquinol-cytochrome c reductase iron-sulfur subunit [K00411; EC 7.1.1.8]
  C5610_11330: cytochrome ubiquinol oxidase subunit I [K00425; EC 7.1.1.7]
  cydB (C5610_11325): cytochrome d ubiquinol oxidase subunit II [K00426; EC 7.1.1.7]
  C5610_02910: chemotaxis protein CheR [K00575; EC 2.1.1.80]
  C5610_04550: acetyl-CoA C-acyltransferase [K00626; EC 2.3.1.9]
  C5610_04735: [protein-PII] uridylyltransferase [K00990; EC 2.7.7.59]
  C5610_02645: alkaline phosphatase [K01077; EC 3.1.3.1]
  C5610_02685: alkaline phosphatase [K01113; EC 3.1.3.1]
  C5610_09840: phosphodiesterase [K01113; EC 3.1.3.1]
  C5610_01315: glutaminase [K01425; EC 3.5.1.2]
  C5610_02710: UDP-N-acetylglucosamine 2-epimerase (non-hydrolyzing) [K01791; EC 5.1.3.14]
  glnA (C5610_12785): glutamine synthetase [K01915; EC 6.3.1.2]
  C5610_10965: phosphate-binding protein [K02040]
  C5610_00935: cytochrome B [K02259; EC 1.17.99.9]
  C5610_04375: hypothetical protein [K02279]
  C5610_04380: pilus assembly protein CpaC [K02280]
  C5610_04385: pilus assembly protein CpaF [K02283; EC 7.4.2.8]
  flgM (C5610_02895): negative regulator of flagellin synthesis FlgM [K02398]
  C5610_04350: pilus assembly protein [K02651]
  C5610_01525: RNA polymerase factor sigma-54 [K03092]
  C5610_00695: methyl-accepting chemotaxis protein [K03406]
  C5610_01355: chemotaxis protein [K03406]
  C5610_07700: hypothetical protein [K03406]
  C5610_11260: methyl-accepting chemotaxis protein [K03406]
  C5610_11380: hypothetical protein [K03406]
  C5610_03140: chemotaxis protein CheA [K03407; EC 2.7.13.3]
  C5610_03145: chemotaxis response regulator protein-glutamate methylesterase [K03412; EC 3.1.1.61, 3.5.1.44]
  C5610_00160: chemotaxis protein [K03776]
  C5610_02380: hypothetical protein [K03776]
  C5610_04495: hypothetical protein [K06080]
  C5610_01890: molecular chaperone [K07346]
  C5610_01895: hypothetical protein [K07347]
  phoR (C5610_10970): two-component system sensor histidine kinase PhoR [K07636; EC 2.7.13.3]
  C5610_01115: two-component system sensor histidine kinase EnvZ [K07638; EC 2.7.13.3]
  C5610_07850: histidine kinase [K07645; EC 2.7.13.3]
  phoB (C5610_10975): two-component system, OmpR family, phosphate regulon response regulator PhoB [K07657]
  C5610_00545: nitrate/nitrite two-component system sensor histidine kinase [K07673; EC 2.7.13.3]
  C5610_12780: nitrogen regulation protein NR(II) [K07708; EC 2.7.13.3]
  ntrC (C5610_12775): two-component system, NtrC family, nitrogen regulation response regulator GlnG [K07712]
  C5610_13140: hypothetical protein [K07778; EC 2.7.13.3]
  C5610_08105: CusA/CzcA family heavy metal efflux RND transporter [K07787]
  C5610_01980: ABC transporter [K09697; EC 7.2.2.4]
  C5610_10170: sigma-54-dependent Fis family transcriptional regulator [K10941]
  C5610_10165: PAS domain-containing sensor histidine kinase [K10942; EC 2.7.13.3]
  C5610_10160: sigma-54-dependent Fis family transcriptional regulator [K10943]
  C5610_09765: outer membrane channel protein TolC [K12340]
  C5610_04390: hypothetical protein [K12510]
  C5610_04395: pilus assembly protein TadC [K12511]
  C5610_00420: sensor histidine kinase [K15011; EC 2.7.13.3]
  C5610_07140: phosphotyrosine protein phosphatase [K25307; EC 3.1.3.48]
